AGORA2 Pseudomonas aeruginosa MPAO1 P1: Cholesterol metabolism
Organism: Pseudomonas aeruginosa MPAO1 P1
4 reactions and 3 genes.
Reactions are grouped by the subsystem they have in other AGORA2 strains.

- Dimethylallyl diphosphate + Isopentenyl diphosphate → Geranyl diphosphate + Diphosphate in the cytoplasm. Dimethylallyltranstransferase (EC 2.5.1.1), encoded by unknown gene and O1O_RS56685 and unknown genes. Rhea 22411; KEGG R01658; MetaNetX MNXR97512.
- Geranyl diphosphate + Isopentenyl diphosphate → Farnesyl diphosphate + Diphosphate in the cytoplasm. Geranyltranstransferase (EC 2.5.1.10), encoded by (O1O_RS56685 and unknown genes or O1O_RS56685. Rhea 19364; KEGG R02003; MetaNetX MNXR99634.
- Farnesyl diphosphate + Isopentenyl diphosphate → Diphosphate + trans,trans,cis-Geranylgeranyl diphosphate in the cytoplasm. Farnesyltranstransferase (Trans, Trans, Cis-Geranylgeranyl Diphosphate-Generating) (EC 2.5.1.-), encoded by O1O_RS45200. MetaNetX MNXR99666.
- lanosterol → (S)-2,3-epoxysqualene in the cytoplasm. (S)-2,3-epoxysqualene synthase (EC 5.4.99.7), encoded by O1O_RS39985. MetaNetX MNXR3256.

Genes: O1O_RS56685, O1O_RS45200, O1O_RS39985